Galactose metabolism - Arsenophonus apicola aApi_AU
KEGG pathway aapc00052
Organism: Arsenophonus apicola aApi_AU (Prokaryotes > Bacteria > Enterobacteria > Arsenophonus)
Derived from the reference map by orthology, which does not show that the pathway is active here.
Only part of this genome's gene assignments is listed here.
Class: Metabolism > Carbohydrate metabolism

[Reactions]
* UDP-alpha-D-galactose <=> UDP-glucose. UDP-glucose <=> UDP-alpha-D-galactose (R00291, EC 5.1.3.2). Catalysed by UDP-glucose 4-epimerase: galE (QG404_05490).
* D-Tagatose 6-phosphate <=> D-Tagatose 1,6-bisphosphate. D-Tagatose 6-phosphate + ATP <=> D-Tagatose 1,6-bisphosphate + ADP (R03236, EC 2.7.1.11). Catalysed by 6-phosphofructokinase 1: pfkA (QG404_01750).
* D-Tagatose 1,6-bisphosphate <=> Glycerone phosphate + D-Glyceraldehyde 3-phosphate (R01069, EC 4.1.2.40). Catalysed by tagatose 1,6-diphosphate aldolase GatY/KbaY: QG404_05240.
* D-Tagatose 6-phosphate <=> D-Tagatose 1,6-bisphosphate. CTP + D-Tagatose 6-phosphate <=> CDP + D-Tagatose 1,6-bisphosphate (R03237, EC 2.7.1.11). Catalysed by 6-phosphofructokinase 1: pfkA.
* D-Tagatose 6-phosphate <=> D-Tagatose 1,6-bisphosphate. UTP + D-Tagatose 6-phosphate <=> UDP + D-Tagatose 1,6-bisphosphate (R03238, EC 2.7.1.11). Catalysed by 6-phosphofructokinase 1: pfkA.
* D-Tagatose 6-phosphate <=> D-Tagatose 1,6-bisphosphate. ITP + D-Tagatose 6-phosphate <=> IDP + D-Tagatose 1,6-bisphosphate (R03239, EC 2.7.1.11). Catalysed by 6-phosphofructokinase 1: pfkA.
* D-Glucose 1-phosphate <=> UDP-glucose. UTP + D-Glucose 1-phosphate <=> Diphosphate + UDP-glucose (R00289, EC 2.7.7.9). Catalysed by UTP--glucose-1-phosphate uridylyltransferase: galU (QG404_08190).
* D-Glucose 1-phosphate <=> alpha-D-Glucose 6-phosphate (R00959, EC 5.4.2.2). Catalysed by phosphoglucomutase: pgm (QG404_10695).
* N-Acetyl-D-galactosamine => N-Acetyl-D-galactosamine 6-phosphate. N-Acetyl-D-galactosamine + Protein N(pi)-phospho-L-histidine <=> N-Acetyl-D-galactosamine 6-phosphate + Protein histidine (R08366, EC 2.7.1.-). Catalysed by N-acetylgalactosamine PTS system EIIA component: agaF (QG404_05245); N-acetylgalactosamine PTS system EIIB component: agaV (QG404_05260); N-acetylgalactosamine PTS system EIIC component: agaW (QG404_05255); N-acetylgalactosamine PTS system EIID component: QG404_05250.
* D-Galactosamine => D-Galactosamine 6-phosphate. D-Galactosamine + Protein N(pi)-phospho-L-histidine <=> D-Galactosamine 6-phosphate + Protein histidine (R08367, EC 2.7.1.-). Catalysed by N-acetylgalactosamine PTS system EIIA component: agaF.
